Pathway: Fatty acid metabolism - Metarhizium brunneum
KEGG pathway mbrn01212
Organism: Metarhizium brunneum (Eukaryotes > Fungi > Ascomycetes > Sordariomycetes)
Genes are placed on KEGG's reference pathway by orthology. The organism may not use every step.
Class: Pathway map

[Fatty acid biosynthesis, elongation (module M00083, complete in this genome)]
1. Acetyl-[acyl-carrier protein] + Malonyl-[acyl-carrier protein] => Acetoacetyl-[acp]. Acetyl-[acyl-carrier protein] + Malonyl-[acyl-carrier protein] <=> Acetoacetyl-[acp] + CO2 + Acyl-carrier protein (R04355, EC 2.3.1.179, 2.3.1.86). Catalysed by fatty acid synthase subunit alpha, fungi type: FAS2 (26239241), atnF (26247720); 3-oxoacyl-[acyl-carrier-protein] synthase II: G6M90_00g015390 (26238432).
2. Acetoacetyl-[acp] => (3R)-3-Hydroxybutanoyl-[acyl-carrier protein]. (3R)-3-Hydroxybutanoyl-[acyl-carrier protein] + NADP+ <=> Acetoacetyl-[acp] + NADPH + H+ (R04533, EC 1.1.1.100, 2.3.1.86). Catalysed by 3-oxoacyl-[acyl-carrier protein] reductase: nodG (26241156), Arp2_0 (26241245), phaB (26242241), fabG_2 (26247207); fatty acid synthase subunit alpha, fungi type: FAS2, atnF.
3. (3R)-3-Hydroxybutanoyl-[acyl-carrier protein] => But-2-enoyl-[acyl-carrier protein]. (3R)-3-Hydroxybutanoyl-[acyl-carrier protein] <=> But-2-enoyl-[acyl-carrier protein] + H2O (R04428, EC 2.3.1.86). Catalysed by fatty acid synthase subunit beta, fungi type: FAS1_0 (26239240), FAS1_1 (26247726).
4. But-2-enoyl-[acyl-carrier protein] => Butyryl-[acp]. Butyryl-[acp] + NADP+ <=> But-2-enoyl-[acyl-carrier protein] + NADPH + H+ (R04430, EC 2.3.1.86, 1.3.1.-). Catalysed by fatty acid synthase subunit beta, fungi type: FAS1_0, FAS1_1; mitochondrial enoyl-[acyl-carrier protein] reductase / trans-2-enoyl-CoA reductase: ETR1 (26245273).
5. Butyryl-[acp] + Malonyl-[acyl-carrier protein] => 3-Oxohexanoyl-[acp]. Butyryl-[acp] + Malonyl-[acyl-carrier protein] <=> 3-Oxohexanoyl-[acp] + CO2 + Acyl-carrier protein (R04952, EC 2.3.1.179, 2.3.1.86). Catalysed by fatty acid synthase subunit alpha, fungi type: FAS2, atnF; 3-oxoacyl-[acyl-carrier-protein] synthase II: G6M90_00g015390.
6. 3-Oxohexanoyl-[acp] => (3R)-3-Hydroxyhexanoyl-[acyl-carrier protein]. (3R)-3-Hydroxyhexanoyl-[acyl-carrier protein] + NADP+ <=> 3-Oxohexanoyl-[acp] + NADPH + H+ (R04953, EC 1.1.1.100, 2.3.1.86). Catalysed by 3-oxoacyl-[acyl-carrier protein] reductase: nodG, Arp2_0, phaB, fabG_2; fatty acid synthase subunit alpha, fungi type: FAS2, atnF.
7. (3R)-3-Hydroxyhexanoyl-[acyl-carrier protein] => trans-Hex-2-enoyl-[acp]. (3R)-3-Hydroxyhexanoyl-[acyl-carrier protein] <=> trans-Hex-2-enoyl-[acp] + H2O (R04954, EC 2.3.1.86). Catalysed by fatty acid synthase subunit beta, fungi type: FAS1_0, FAS1_1.
8. trans-Hex-2-enoyl-[acp] => Hexanoyl-[acp]. Hexanoyl-[acp] + NADP+ <=> trans-Hex-2-enoyl-[acp] + NADPH + H+ (R04956, EC 2.3.1.86, 1.3.1.-). Catalysed by fatty acid synthase subunit beta, fungi type: FAS1_0, FAS1_1; mitochondrial enoyl-[acyl-carrier protein] reductase / trans-2-enoyl-CoA reductase: ETR1.
9. Hexanoyl-[acp] + Malonyl-[acyl-carrier protein] => 3-Oxooctanoyl-[acp]. Hexanoyl-[acp] + Malonyl-[acyl-carrier protein] <=> 3-Oxooctanoyl-[acp] + CO2 + Acyl-carrier protein (R04957, EC 2.3.1.179, 2.3.1.86). Catalysed by fatty acid synthase subunit alpha, fungi type: FAS2, atnF; 3-oxoacyl-[acyl-carrier-protein] synthase II: G6M90_00g015390.
10. 3-Oxooctanoyl-[acp] => (3R)-3-Hydroxyoctanoyl-[acyl-carrier protein]. (3R)-3-Hydroxyoctanoyl-[acyl-carrier protein] + NADP+ <=> 3-Oxooctanoyl-[acp] + NADPH + H+ (R04536, EC 1.1.1.100, 2.3.1.86). Catalysed by 3-oxoacyl-[acyl-carrier protein] reductase: nodG, Arp2_0, phaB, fabG_2; fatty acid synthase subunit alpha, fungi type: FAS2, atnF.
11. (3R)-3-Hydroxyoctanoyl-[acyl-carrier protein] => trans-Oct-2-enoyl-[acp]. (3R)-3-Hydroxyoctanoyl-[acyl-carrier protein] <=> trans-Oct-2-enoyl-[acp] + H2O (R04537, EC 2.3.1.86). Catalysed by fatty acid synthase subunit beta, fungi type: FAS1_0, FAS1_1.
12. trans-Oct-2-enoyl-[acp] => Octanoyl-[acp]. Octanoyl-[acp] + NADP+ <=> trans-Oct-2-enoyl-[acp] + NADPH + H+ (R04959, EC 2.3.1.86, 1.3.1.-). Catalysed by fatty acid synthase subunit beta, fungi type: FAS1_0, FAS1_1; mitochondrial enoyl-[acyl-carrier protein] reductase / trans-2-enoyl-CoA reductase: ETR1.
13. Octanoyl-[acp] + Malonyl-[acyl-carrier protein] => 3-Oxodecanoyl-[acp]. Octanoyl-[acp] + Malonyl-[acyl-carrier protein] <=> 3-Oxodecanoyl-[acp] + CO2 + Acyl-carrier protein (R04960, EC 2.3.1.179, 2.3.1.86). Catalysed by fatty acid synthase subunit alpha, fungi type: FAS2, atnF; 3-oxoacyl-[acyl-carrier-protein] synthase II: G6M90_00g015390.
14. 3-Oxodecanoyl-[acp] => (3R)-3-Hydroxydecanoyl-[acyl-carrier protein]. (3R)-3-Hydroxydecanoyl-[acyl-carrier protein] + NADP+ <=> 3-Oxodecanoyl-[acp] + NADPH (R04534, EC 1.1.1.100, 2.3.1.86). Catalysed by 3-oxoacyl-[acyl-carrier protein] reductase: nodG, Arp2_0, phaB, fabG_2; fatty acid synthase subunit alpha, fungi type: FAS2, atnF.
15. (3R)-3-Hydroxydecanoyl-[acyl-carrier protein] => trans-Dec-2-enoyl-[acp]. (3R)-3-Hydroxydecanoyl-[acyl-carrier protein] <=> trans-Dec-2-enoyl-[acp] + H2O (R04535, EC 2.3.1.86). Catalysed by fatty acid synthase subunit beta, fungi type: FAS1_0, FAS1_1.
16. trans-Dec-2-enoyl-[acp] => Decanoyl-[acp]. Decanoyl-[acp] + NADP+ <=> trans-Dec-2-enoyl-[acp] + NADPH + H+ (R04962, EC 2.3.1.86, 1.3.1.-). Catalysed by fatty acid synthase subunit beta, fungi type: FAS1_0, FAS1_1; mitochondrial enoyl-[acyl-carrier protein] reductase / trans-2-enoyl-CoA reductase: ETR1.
17. Decanoyl-[acp] + Malonyl-[acyl-carrier protein] => 3-Oxododecanoyl-[acp]. Decanoyl-[acp] + Malonyl-[acyl-carrier protein] <=> 3-Oxododecanoyl-[acp] + CO2 + Acyl-carrier protein (R04963, EC 2.3.1.179, 2.3.1.86). Catalysed by fatty acid synthase subunit alpha, fungi type: FAS2, atnF; 3-oxoacyl-[acyl-carrier-protein] synthase II: G6M90_00g015390.
18. 3-Oxododecanoyl-[acp] => (3R)-3-Hydroxydodecanoyl-[acyl-carrier protein]. (3R)-3-Hydroxydodecanoyl-[acyl-carrier protein] + NADP+ <=> 3-Oxododecanoyl-[acp] + NADPH + H+ (R04964, EC 1.1.1.100, 2.3.1.86). Catalysed by 3-oxoacyl-[acyl-carrier protein] reductase: nodG, Arp2_0, phaB, fabG_2; fatty acid synthase subunit alpha, fungi type: FAS2, atnF.
19. (3R)-3-Hydroxydodecanoyl-[acyl-carrier protein] => trans-Dodec-2-enoyl-[acp]. (3R)-3-Hydroxydodecanoyl-[acyl-carrier protein] <=> trans-Dodec-2-enoyl-[acp] + H2O (R04965, EC 2.3.1.86). Catalysed by fatty acid synthase subunit beta, fungi type: FAS1_0, FAS1_1.
20. trans-Dodec-2-enoyl-[acp] => Dodecanoyl-[acyl-carrier protein]. Dodecanoyl-[acyl-carrier protein] + NADP+ <=> trans-Dodec-2-enoyl-[acp] + NADPH + H+ (R04725, EC 2.3.1.86, 1.3.1.-). Catalysed by fatty acid synthase subunit beta, fungi type: FAS1_0, FAS1_1; mitochondrial enoyl-[acyl-carrier protein] reductase / trans-2-enoyl-CoA reductase: ETR1.
21. Dodecanoyl-[acyl-carrier protein] + Malonyl-[acyl-carrier protein] => 3-Oxotetradecanoyl-[acp]. Dodecanoyl-[acyl-carrier protein] + Malonyl-[acyl-carrier protein] <=> 3-Oxotetradecanoyl-[acp] + CO2 + Acyl-carrier protein (R04726, EC 2.3.1.179, 2.3.1.86). Catalysed by fatty acid synthase subunit alpha, fungi type: FAS2, atnF; 3-oxoacyl-[acyl-carrier-protein] synthase II: G6M90_00g015390.
22. 3-Oxotetradecanoyl-[acp] => (3R)-3-Hydroxytetradecanoyl-[acyl-carrier protein]. (3R)-3-Hydroxytetradecanoyl-[acyl-carrier protein] + NADP+ <=> 3-Oxotetradecanoyl-[acp] + NADPH + H+ (R04566, EC 1.1.1.100, 2.3.1.86). Catalysed by 3-oxoacyl-[acyl-carrier protein] reductase: nodG, Arp2_0, phaB, fabG_2; fatty acid synthase subunit alpha, fungi type: FAS2, atnF.
23. (3R)-3-Hydroxytetradecanoyl-[acyl-carrier protein] => trans-Tetradec-2-enoyl-[acp]. (3R)-3-Hydroxytetradecanoyl-[acyl-carrier protein] <=> trans-Tetradec-2-enoyl-[acp] + H2O (R04568, EC 2.3.1.86). Catalysed by fatty acid synthase subunit beta, fungi type: FAS1_0, FAS1_1.
24. trans-Tetradec-2-enoyl-[acp] => Tetradecanoyl-[acp]. Tetradecanoyl-[acp] + NADP+ <=> trans-Tetradec-2-enoyl-[acp] + NADPH + H+ (R04967, EC 2.3.1.86, 1.3.1.-). Catalysed by fatty acid synthase subunit beta, fungi type: FAS1_0, FAS1_1; mitochondrial enoyl-[acyl-carrier protein] reductase / trans-2-enoyl-CoA reductase: ETR1.
25. Tetradecanoyl-[acp] + Malonyl-[acyl-carrier protein] => 3-Oxohexadecanoyl-[acp]. Tetradecanoyl-[acp] + Malonyl-[acyl-carrier protein] <=> 3-Oxohexadecanoyl-[acp] + CO2 + Acyl-carrier protein (R04968, EC 2.3.1.179, 2.3.1.86). Catalysed by fatty acid synthase subunit alpha, fungi type: FAS2, atnF; 3-oxoacyl-[acyl-carrier-protein] synthase II: G6M90_00g015390.
26. 3-Oxohexadecanoyl-[acp] => (3R)-3-Hydroxypalmitoyl-[acyl-carrier protein]. (3R)-3-Hydroxypalmitoyl-[acyl-carrier protein] + NADP+ <=> 3-Oxohexadecanoyl-[acp] + NADPH + H+ (R04543, EC 1.1.1.100, 2.3.1.86). Catalysed by 3-oxoacyl-[acyl-carrier protein] reductase: nodG, Arp2_0, phaB, fabG_2; fatty acid synthase subunit alpha, fungi type: FAS2, atnF.
27. (3R)-3-Hydroxypalmitoyl-[acyl-carrier protein] => trans-Hexadec-2-enoyl-[acp]. (3R)-3-Hydroxypalmitoyl-[acyl-carrier protein] <=> trans-Hexadec-2-enoyl-[acp] + H2O (R04544, EC 2.3.1.86). Catalysed by fatty acid synthase subunit beta, fungi type: FAS1_0, FAS1_1.
28. trans-Hexadec-2-enoyl-[acp] => Hexadecanoyl-[acp]. Hexadecanoyl-[acp] + NADP+ <=> trans-Hexadec-2-enoyl-[acp] + NADPH + H+ (R04970, EC 2.3.1.86, 1.3.1.-). Catalysed by fatty acid synthase subunit beta, fungi type: FAS1_0, FAS1_1; mitochondrial enoyl-[acyl-carrier protein] reductase / trans-2-enoyl-CoA reductase: ETR1.

[beta-Oxidation (module M00087, complete in this genome)]
1. Palmitoyl-CoA => trans-Hexadec-2-enoyl-CoA. Palmitoyl-CoA + FAD <=> trans-Hexadec-2-enoyl-CoA + FADH2 (R01279, EC 1.3.3.6, 1.3.8.7). Catalysed by acyl-CoA oxidase: POX1 (26239905), ACX1 (26246966); acyl-CoA dehydrogenase: fadE12_0 (26239917), ACAD11 (26244549), Acad10 (26246302).
2. trans-Hexadec-2-enoyl-CoA <=> (S)-3-Hydroxyhexadecanoyl-CoA. (S)-3-Hydroxyhexadecanoyl-CoA <=> trans-Hexadec-2-enoyl-CoA + H2O (R04738, EC 4.2.1.17). Catalysed by enoyl-CoA hydratase: ECHS1 (26238473), G6M90_00g046290 (26242097).
3. (S)-3-Hydroxyhexadecanoyl-CoA <=> 3-Oxopalmitoyl-CoA. (S)-3-Hydroxyhexadecanoyl-CoA + NAD+ <=> 3-Oxopalmitoyl-CoA + NADH + H+ (R04737, EC 1.1.1.35). Catalysed by 3-hydroxyacyl-CoA dehydrogenase: lcdH (26242344).
4. 3-Oxopalmitoyl-CoA <=> Tetradecanoyl-CoA + Acetyl-CoA. Tetradecanoyl-CoA + Acetyl-CoA <=> CoA + 3-Oxopalmitoyl-CoA (R03991, EC 2.3.1.16). Catalysed by acetyl-CoA acyltransferase 1: POT1_0 (26238883), POT1_1 (26239676), Acaa1b (26239966).
5. Tetradecanoyl-CoA => trans-Tetradec-2-enoyl-CoA. Tetradecanoyl-CoA + FAD <=> trans-Tetradec-2-enoyl-CoA + FADH2 (R03990, EC 1.3.3.6, 1.3.8.7). Catalysed by acyl-CoA oxidase: POX1, ACX1; acyl-CoA dehydrogenase: fadE12_0, ACAD11, Acad10.
6. trans-Tetradec-2-enoyl-CoA <=> (S)-3-Hydroxytetradecanoyl-CoA. (S)-3-Hydroxytetradecanoyl-CoA <=> trans-Tetradec-2-enoyl-CoA + H2O (R04740, EC 4.2.1.17). Catalysed by enoyl-CoA hydratase: ECHS1, G6M90_00g046290.
7. (S)-3-Hydroxytetradecanoyl-CoA <=> 3-Oxotetradecanoyl-CoA. (S)-3-Hydroxytetradecanoyl-CoA + NAD+ <=> 3-Oxotetradecanoyl-CoA + NADH (R04739, EC 1.1.1.35). Catalysed by 3-hydroxyacyl-CoA dehydrogenase: lcdH.
8. 3-Oxotetradecanoyl-CoA <=> Lauroyl-CoA + Acetyl-CoA. Lauroyl-CoA + Acetyl-CoA <=> CoA + 3-Oxotetradecanoyl-CoA (R03858, EC 2.3.1.16). Catalysed by acetyl-CoA acyltransferase 1: POT1_0, POT1_1, Acaa1b.
9. Lauroyl-CoA => 2-trans-Dodecenoyl-CoA. Lauroyl-CoA + FAD <=> 2-trans-Dodecenoyl-CoA + FADH2 (R03857, EC 1.3.3.6, 1.3.8.7). Catalysed by acyl-CoA oxidase: POX1, ACX1; acyl-CoA dehydrogenase: fadE12_0, ACAD11, Acad10.
10. 2-trans-Dodecenoyl-CoA <=> (S)-3-Hydroxydodecanoyl-CoA. (S)-3-Hydroxydodecanoyl-CoA <=> 2-trans-Dodecenoyl-CoA + H2O (R04170, EC 4.2.1.17). Catalysed by enoyl-CoA hydratase: ECHS1, G6M90_00g046290.
11. (S)-3-Hydroxydodecanoyl-CoA <=> 3-Oxododecanoyl-CoA. (S)-3-Hydroxydodecanoyl-CoA + NAD+ <=> 3-Oxododecanoyl-CoA + NADH + H+ (R04741, EC 1.1.1.35). Catalysed by 3-hydroxyacyl-CoA dehydrogenase: lcdH.
12. 3-Oxododecanoyl-CoA <=> Decanoyl-CoA + Acetyl-CoA. Decanoyl-CoA + Acetyl-CoA <=> CoA + 3-Oxododecanoyl-CoA (R04742, EC 2.3.1.16). Catalysed by acetyl-CoA acyltransferase 1: POT1_0, POT1_1, Acaa1b.
13. Decanoyl-CoA => trans-Dec-2-enoyl-CoA. Decanoyl-CoA + FAD <=> trans-Dec-2-enoyl-CoA + FADH2 (R04754, EC 1.3.3.6, 1.3.8.7). Catalysed by acyl-CoA oxidase: POX1, ACX1; acyl-CoA dehydrogenase: fadE12_0, ACAD11, Acad10.
14. trans-Dec-2-enoyl-CoA <=> (S)-Hydroxydecanoyl-CoA. (S)-Hydroxydecanoyl-CoA <=> trans-Dec-2-enoyl-CoA + H2O (R04744, EC 4.2.1.17). Catalysed by enoyl-CoA hydratase: ECHS1, G6M90_00g046290.
15. (S)-Hydroxydecanoyl-CoA <=> 3-Oxodecanoyl-CoA. (S)-Hydroxydecanoyl-CoA + NAD+ <=> 3-Oxodecanoyl-CoA + NADH + H+ (R04743, EC 1.1.1.35). Catalysed by 3-hydroxyacyl-CoA dehydrogenase: lcdH.
16. 3-Oxodecanoyl-CoA <=> Octanoyl-CoA + Acetyl-CoA. Octanoyl-CoA + Acetyl-CoA <=> CoA + 3-Oxodecanoyl-CoA (R03778, EC 2.3.1.16). Catalysed by acetyl-CoA acyltransferase 1: POT1_0, POT1_1, Acaa1b.
17. Octanoyl-CoA => trans-Oct-2-enoyl-CoA. Octanoyl-CoA + FAD <=> trans-Oct-2-enoyl-CoA + FADH2 (R03777, EC 1.3.3.6, 1.3.8.7). Catalysed by acyl-CoA oxidase: POX1, ACX1; acyl-CoA dehydrogenase: fadE12_0, ACAD11, Acad10.
18. trans-Oct-2-enoyl-CoA <=> (S)-3-Hydroxyoctanoyl-CoA. (S)-3-Hydroxyoctanoyl-CoA <=> trans-Oct-2-enoyl-CoA + H2O (R04746, EC 4.2.1.17). Catalysed by enoyl-CoA hydratase: ECHS1, G6M90_00g046290.
19. (S)-3-Hydroxyoctanoyl-CoA <=> 3-Oxooctanoyl-CoA. (S)-3-Hydroxyoctanoyl-CoA + NAD+ <=> 3-Oxooctanoyl-CoA + NADH + H+ (R04745, EC 1.1.1.35). Catalysed by 3-hydroxyacyl-CoA dehydrogenase: lcdH.
20. 3-Oxooctanoyl-CoA <=> Hexanoyl-CoA + Acetyl-CoA. Hexanoyl-CoA + Acetyl-CoA <=> CoA + 3-Oxooctanoyl-CoA (R04747, EC 2.3.1.16). Catalysed by acetyl-CoA acyltransferase 1: POT1_0, POT1_1, Acaa1b.
21. Hexanoyl-CoA => trans-Hex-2-enoyl-CoA. Hexanoyl-CoA + FAD <=> trans-Hex-2-enoyl-CoA + FADH2 (R04751, EC 1.3.3.6, 1.3.8.5, 1.3.8.7). Catalysed by acyl-CoA oxidase: POX1, ACX1; acyl-CoA dehydrogenase: fadE12_0, ACAD11, Acad10; short-chain 2-methylacyl-CoA dehydrogenase: Acadsb (26238081).
22. trans-Hex-2-enoyl-CoA <=> (S)-Hydroxyhexanoyl-CoA. (S)-Hydroxyhexanoyl-CoA <=> trans-Hex-2-enoyl-CoA + H2O (R04749, EC 4.2.1.17). Catalysed by enoyl-CoA hydratase: ECHS1, G6M90_00g046290.
23. (S)-Hydroxyhexanoyl-CoA <=> 3-Oxohexanoyl-CoA. (S)-Hydroxyhexanoyl-CoA + NAD+ <=> 3-Oxohexanoyl-CoA + NADH + H+ (R04748, EC 1.1.1.35). Catalysed by 3-hydroxyacyl-CoA dehydrogenase: lcdH.
24. 3-Oxohexanoyl-CoA <=> Butanoyl-CoA + Acetyl-CoA. Acetyl-CoA + Butanoyl-CoA <=> CoA + 3-Oxohexanoyl-CoA (R01177, EC 2.3.1.16, 2.3.1.9). Catalysed by acetyl-CoA C-acetyltransferase: acat1 (26237666), erg10 (26245920); acetyl-CoA acyltransferase 1: POT1_0, POT1_1, Acaa1b.
25. Butanoyl-CoA <=> Crotonoyl-CoA. Butanoyl-CoA + FAD <=> FADH2 + Crotonoyl-CoA (R01175, EC 1.3.3.6, 1.3.8.7). Catalysed by acyl-CoA oxidase: POX1, ACX1; acyl-CoA dehydrogenase: fadE12_0, ACAD11, Acad10; short-chain 2-methylacyl-CoA dehydrogenase: Acadsb.
26. Crotonoyl-CoA <=> (S)-3-Hydroxybutanoyl-CoA. (S)-3-Hydroxybutanoyl-CoA <=> Crotonoyl-CoA + H2O (R03026, EC 4.2.1.17). Catalysed by enoyl-CoA hydratase: ECHS1, G6M90_00g046290.
27. (S)-3-Hydroxybutanoyl-CoA <=> Acetoacetyl-CoA. (S)-3-Hydroxybutanoyl-CoA + NAD+ <=> Acetoacetyl-CoA + NADH + H+ (R01975, EC 1.1.1.35). Catalysed by 3-hydroxyacyl-CoA dehydrogenase: lcdH.
28. Acetoacetyl-CoA <=> Acetyl-CoA. 2 Acetyl-CoA <=> CoA + Acetoacetyl-CoA (R00238, EC 2.3.1.16, 2.3.1.9). Catalysed by acetyl-CoA C-acetyltransferase: acat1, erg10; acetyl-CoA acyltransferase 1: POT1_0, POT1_1, Acaa1b.

[Fatty acid biosynthesis, initiation (module M00082, complete in this genome)]
1. Acetyl-CoA => Malonyl-CoA. ATP + Acetyl-CoA + HCO3- <=> ADP + Orthophosphate + Malonyl-CoA (R00742, EC 6.4.1.2). Catalysed by acetyl-CoA carboxylase / biotin carboxylase 1: cut6 (26238335).
2. Malonyl-CoA => Malonyl-[acyl-carrier protein]. Malonyl-CoA + Acyl-carrier protein <=> CoA + Malonyl-[acyl-carrier protein] (R01626, EC 2.3.1.39, 2.3.1.86). Catalysed by [acyl-carrier-protein] S-malonyltransferase: fabD (26241571); fatty acid synthase subunit beta, fungi type: FAS1_0, FAS1_1.
3. From the substrate of step 1: Acetyl-CoA => Acetyl-[acyl-carrier protein]. Acetyl-CoA + Acyl-carrier protein <=> CoA + Acetyl-[acyl-carrier protein] (R01624, EC 2.3.1.86). Catalysed by fatty acid synthase subunit beta, fungi type: FAS1_0, FAS1_1.
4. Acetyl-[acyl-carrier protein] + Malonyl-[acyl-carrier protein] => Acetoacetyl-[acp]. Reaction R04355 (FAS2, atnF, G6M90_00g015390), as in step 1 of module M00083.

[Fatty acid elongation in mitochondria (module M00085, partly present)]
1. Acyl-CoA + Acetyl-CoA => 3-Oxoacyl-CoA. Reaction R00391. No gene is listed for this step.
2. 3-Oxoacyl-CoA => (3S)-3-Hydroxyacyl-CoA. (3S)-3-Hydroxyacyl-CoA + NAD+ <=> 3-Oxoacyl-CoA + NADH + H+ (R01778, EC 1.1.1.35). Catalysed by 3-hydroxyacyl-CoA dehydrogenase: lcdH.
3. (3S)-3-Hydroxyacyl-CoA => trans-2,3-Dehydroacyl-CoA. (3S)-3-Hydroxyacyl-CoA <=> trans-2,3-Dehydroacyl-CoA + H2O (R02685, EC 4.2.1.17). Catalysed by enoyl-CoA hydratase: ECHS1, G6M90_00g046290.
4. trans-2,3-Dehydroacyl-CoA => Acyl-CoA. Acyl-CoA + NADP+ <=> trans-2,3-Dehydroacyl-CoA + NADPH + H+ (R07162, EC 1.3.1.38). Catalysed by mitochondrial enoyl-[acyl-carrier protein] reductase / trans-2-enoyl-CoA reductase: ETR1.
5. From the substrate of step 1: Butanoyl-CoA + Acetyl-CoA <=> 3-Oxohexanoyl-CoA. Reaction R01177 (acat1, erg10, POT1_0, POT1_1, Acaa1b), as in step 24 of module M00087.
6. 3-Oxohexanoyl-CoA <=> (S)-Hydroxyhexanoyl-CoA. Reaction R04748 (lcdH), as in step 23 of module M00087.
7. (S)-Hydroxyhexanoyl-CoA <=> trans-Hex-2-enoyl-CoA. Reaction R04749 (ECHS1, G6M90_00g046290), as in step 22 of module M00087.
8. trans-Hex-2-enoyl-CoA => Hexanoyl-CoA. trans-Hex-2-enoyl-CoA + NADPH + H+ <=> Hexanoyl-CoA + NADP+ (R06985, EC 1.3.1.38). Catalysed by mitochondrial enoyl-[acyl-carrier protein] reductase / trans-2-enoyl-CoA reductase: ETR1.
9. Hexanoyl-CoA + Acetyl-CoA <=> 3-Oxooctanoyl-CoA. Reaction R04747 (POT1_0, POT1_1, Acaa1b), as in step 20 of module M00087.
10. 3-Oxooctanoyl-CoA <=> (S)-3-Hydroxyoctanoyl-CoA. Reaction R04745 (lcdH), as in step 19 of module M00087.
11. (S)-3-Hydroxyoctanoyl-CoA <=> trans-Oct-2-enoyl-CoA. Reaction R04746 (ECHS1, G6M90_00g046290), as in step 18 of module M00087.
12. trans-Oct-2-enoyl-CoA => Octanoyl-CoA. Octanoyl-CoA + NADP+ <=> trans-Oct-2-enoyl-CoA + NADPH + H+ (R03776, EC 1.3.1.38). Catalysed by mitochondrial enoyl-[acyl-carrier protein] reductase / trans-2-enoyl-CoA reductase: ETR1.
13. Octanoyl-CoA + Acetyl-CoA <=> 3-Oxodecanoyl-CoA. Reaction R03778 (POT1_0, POT1_1, Acaa1b), as in step 16 of module M00087.
14. 3-Oxodecanoyl-CoA <=> (S)-Hydroxydecanoyl-CoA. Reaction R04743 (lcdH), as in step 15 of module M00087.
15. (S)-Hydroxydecanoyl-CoA <=> trans-Dec-2-enoyl-CoA. Reaction R04744 (ECHS1, G6M90_00g046290), as in step 14 of module M00087.
16. trans-Dec-2-enoyl-CoA => Decanoyl-CoA. Decanoyl-CoA + NADP+ <=> trans-Dec-2-enoyl-CoA + NADPH + H+ (R04753, EC 1.3.1.38). Catalysed by mitochondrial enoyl-[acyl-carrier protein] reductase / trans-2-enoyl-CoA reductase: ETR1.
17. Decanoyl-CoA + Acetyl-CoA <=> 3-Oxododecanoyl-CoA. Reaction R04742 (POT1_0, POT1_1, Acaa1b), as in step 12 of module M00087.
18. 3-Oxododecanoyl-CoA <=> (S)-3-Hydroxydodecanoyl-CoA. Reaction R04741 (lcdH), as in step 11 of module M00087.
19. (S)-3-Hydroxydodecanoyl-CoA <=> 2-trans-Dodecenoyl-CoA. Reaction R04170 (ECHS1, G6M90_00g046290), as in step 10 of module M00087.
20. 2-trans-Dodecenoyl-CoA => Lauroyl-CoA. Lauroyl-CoA + NADP+ <=> 2-trans-Dodecenoyl-CoA + NADPH + H+ (R03856, EC 1.3.1.38). Catalysed by mitochondrial enoyl-[acyl-carrier protein] reductase / trans-2-enoyl-CoA reductase: ETR1.
21. Lauroyl-CoA + Acetyl-CoA <=> 3-Oxotetradecanoyl-CoA. Reaction R03858 (POT1_0, POT1_1, Acaa1b), as in step 8 of module M00087.
22. 3-Oxotetradecanoyl-CoA <=> (S)-3-Hydroxytetradecanoyl-CoA. Reaction R04739 (lcdH), as in step 7 of module M00087.
23. (S)-3-Hydroxytetradecanoyl-CoA <=> trans-Tetradec-2-enoyl-CoA. Reaction R04740 (ECHS1, G6M90_00g046290), as in step 6 of module M00087.
24. trans-Tetradec-2-enoyl-CoA => Tetradecanoyl-CoA. Tetradecanoyl-CoA + NADP+ <=> trans-Tetradec-2-enoyl-CoA + NADPH + H+ (R03989, EC 1.3.1.38). Catalysed by mitochondrial enoyl-[acyl-carrier protein] reductase / trans-2-enoyl-CoA reductase: ETR1.
25. Tetradecanoyl-CoA + Acetyl-CoA <=> 3-Oxopalmitoyl-CoA. Reaction R03991 (POT1_0, POT1_1, Acaa1b), as in step 4 of module M00087.
26. 3-Oxopalmitoyl-CoA <=> (S)-3-Hydroxyhexadecanoyl-CoA. Reaction R04737 (lcdH), as in step 3 of module M00087.
27. (S)-3-Hydroxyhexadecanoyl-CoA <=> trans-Hexadec-2-enoyl-CoA. Reaction R04738 (ECHS1, G6M90_00g046290), as in step 2 of module M00087.
28. trans-Hexadec-2-enoyl-CoA => Palmitoyl-CoA. Palmitoyl-CoA + NADP+ <=> trans-Hexadec-2-enoyl-CoA + NADPH + H+ (R01278, EC 1.3.1.38). Catalysed by mitochondrial enoyl-[acyl-carrier protein] reductase / trans-2-enoyl-CoA reductase: ETR1.

[beta-Oxidation, peroxisome, VLCFA (module M00861, partly present)]
1. (6Z,9Z,12Z,15Z,18Z,21Z)-Tetracosahexaenoyl-CoA => (2E,6Z,9Z,12Z,15Z,18Z,21Z)-Tetracosaheptaenoyl-CoA. (6Z,9Z,12Z,15Z,18Z,21Z)-Tetracosahexaenoyl-CoA + Oxygen <=> (2E,6Z,9Z,12Z,15Z,18Z,21Z)-Tetracosaheptaenoyl-CoA + Hydrogen peroxide (R07934, EC 1.3.3.6). Catalysed by acyl-CoA oxidase: POX1, ACX1.
2. (2E,6Z,9Z,12Z,15Z,18Z,21Z)-Tetracosaheptaenoyl-CoA => (3R,6Z,9Z,12Z,15Z,18Z,21Z)-3-Hydroxytetracosahexaenoyl-CoA. Reaction R07935. No gene is listed for this step.
3. (3R,6Z,9Z,12Z,15Z,18Z,21Z)-3-Hydroxytetracosahexaenoyl-CoA => (6Z,9Z,12Z,15Z,18Z,21Z)-3-Oxotetracosahexaenoyl-CoA. Reaction R07936. No gene is listed for this step.
4. (6Z,9Z,12Z,15Z,18Z,21Z)-3-Oxotetracosahexaenoyl-CoA => (4Z,7Z,10Z,13Z,16Z,19Z)-Docosahexaenoyl-CoA. (4Z,7Z,10Z,13Z,16Z,19Z)-Docosahexaenoyl-CoA + Acetyl-CoA <=> CoA + (6Z,9Z,12Z,15Z,18Z,21Z)-3-Oxotetracosahexaenoyl-CoA (R07937, EC 2.3.1.16, 2.3.1.176). Catalysed by acetyl-CoA acyltransferase 1: POT1_0, POT1_1, Acaa1b; sterol carrier protein 2: SCP2_0 (26241876).
5. New starting compound: (6Z,9Z,12Z,15Z,18Z)-Tetracosapentaenoyl-CoA => (2E,6Z,9Z,12Z,15Z,18Z)-Tetracosahexaenoyl-CoA. (6Z,9Z,12Z,15Z,18Z)-Tetracosapentaenoyl-CoA + Oxygen <=> (2E,6Z,9Z,12Z,15Z,18Z)-Tetracosahexaenoyl-CoA + Hydrogen peroxide (R07950, EC 1.3.3.6). Catalysed by acyl-CoA oxidase: POX1, ACX1.
6. (2E,6Z,9Z,12Z,15Z,18Z)-Tetracosahexaenoyl-CoA => (3R,6Z,9Z,12Z,15Z,18Z)-3-Hydroxytetracosapentaenoyl-CoA. Reaction R07951. No gene is listed for this step.
7. (3R,6Z,9Z,12Z,15Z,18Z)-3-Hydroxytetracosapentaenoyl-CoA => (6Z,9Z,12Z,15Z,18Z)-3-Oxotetracosapentaenoyl-CoA. Reaction R07952. No gene is listed for this step.
8. (6Z,9Z,12Z,15Z,18Z)-3-Oxotetracosapentaenoyl-CoA => (4Z,7Z,10Z,13Z,16Z)-Docosapentaenoyl-CoA. (4Z,7Z,10Z,13Z,16Z)-Docosapentaenoyl-CoA + Acetyl-CoA <=> CoA + (6Z,9Z,12Z,15Z,18Z)-3-Oxotetracosapentaenoyl-CoA (R07953, EC 2.3.1.16, 2.3.1.176). Catalysed by acetyl-CoA acyltransferase 1: POT1_0, POT1_1, Acaa1b; sterol carrier protein 2: SCP2_0.

[Further reactions]
  Hexadecanoic acid => Palmitoyl-CoA. ATP + Hexadecanoic acid + CoA <=> AMP + Palmitoyl-CoA + Diphosphate (R01280, EC 6.2.1.3). Catalysed by long-chain-fatty-acid---CoA ligase: LACS7_0 (26239416), FUM16 (26239724), LACS7_1 (26240900).
  Hexadecanoyl-[acp] => 3-Oxostearoyl-[acp]. Hexadecanoyl-[acp] + Malonyl-[acyl-carrier protein] <=> 3-Oxostearoyl-[acp] + Acyl-carrier protein + CO2 (R07762, EC 2.3.1.179, 2.3.1.199). Catalysed by 3-oxoacyl-[acyl-carrier-protein] synthase II: G6M90_00g015390; fatty acid elongase 3: G6M90_00g004420 (26245123).
  3-Oxostearoyl-[acp] => (3R)-3-Hydroxyoctadecanoyl-[acyl-carrier protein]. 3-Oxostearoyl-[acp] + NADPH + H+ <=> (3R)-3-Hydroxyoctadecanoyl-[acyl-carrier protein] + NADP+ (R07763, EC 1.1.1.100). Catalysed by 3-oxoacyl-[acyl-carrier protein] reductase: nodG, Arp2_0, phaB, fabG_2.
  Hexadecanoyl-[acp] => Palmitoyl-CoA. Hexadecanoyl-[acp] + CoA <=> Palmitoyl-CoA + Acyl-carrier protein (R10700, EC 2.3.1.86). Catalysed by fatty acid synthase subunit beta, fungi type: FAS1_0, FAS1_1.
  Palmitoyl-CoA => Hexadecanoic acid. Palmitoyl-CoA + H2O <=> CoA + Hexadecanoic acid (R01274, EC 3.1.2.22). Catalysed by palmitoyl-protein thioesterase: PPT1 (26241995).
  Palmitoyl-CoA => 3-Oxostearoyl-CoA. Malonyl-CoA + Palmitoyl-CoA <=> 3-Oxostearoyl-CoA + CoA + CO2 (R07758, EC 2.3.1.199). Catalysed by fatty acid elongase 3: G6M90_00g004420.
  3-Oxostearoyl-CoA => 3-Hydroxyoctadecanoyl-CoA. 3-Oxostearoyl-CoA + NADPH + H+ <=> 3-Hydroxyoctadecanoyl-CoA + NADP+ (R07759, EC 1.1.1.330). Catalysed by 17beta-estradiol 17-dehydrogenase / very-long-chain 3-oxoacyl-CoA reductase: MKAR (26242110), KCR2 (26245319).
  3-Hydroxyoctadecanoyl-CoA => (2E)-Octadecenoyl-CoA. 3-Hydroxyoctadecanoyl-CoA <=> (2E)-Octadecenoyl-CoA + H2O (R07760, EC 4.2.1.134). Catalysed by very-long-chain (3R)-3-hydroxyacyl-CoA dehydratase: G6M90_00g014550 (26238511).
  (2E)-Octadecenoyl-CoA => Stearoyl-CoA. (2E)-Octadecenoyl-CoA + NADPH + H+ <=> Stearoyl-CoA + NADP+ (R07761, EC 1.3.1.93). Catalysed by very-long-chain enoyl-CoA reductase: G6M90_00g034790 (26239437).
  Links Stearoyl-CoA and Oleoyl-CoA. Stearoyl-CoA + 2 Ferrocytochrome b5 + Oxygen + 2 H+ <=> Oleoyl-CoA + 2 Ferricytochrome b5 + 2 H2O (R02222, EC 1.14.19.1). Catalysed by stearoyl-CoA desaturase (Delta-9 desaturase): OLE1 (26237786).
  Links Oleoyl-CoA and Linoleoyl-CoA. Oleoyl-CoA + 2 Ferrocytochrome b5 + Oxygen + 2 H+ <=> Linoleoyl-CoA + 2 Ferricytochrome b5 + 2 H2O (R11043, EC 1.14.19.6). Catalysed by omega-6 fatty acid desaturase / acyl-lipid omega-6 desaturase (Delta-12 desaturase): FAH12_0 (26245143).
  Linoleoyl-CoA => (9Z,12Z,15Z)-Octadecatrienoyl-CoA. Linoleoyl-CoA + 2 Ferrocytochrome b5 + Oxygen + 2 H+ <=> (9Z,12Z,15Z)-Octadecatrienoyl-CoA + 2 Ferricytochrome b5 + 2 H2O (R12205, EC 1.14.19.-). Catalysed by bifunctional Delta-12/omega-3 fatty acid desaturase: FAH12_1 (26246728).
  Malonate => Malonyl-CoA. ATP + Malonate + CoA <=> AMP + Diphosphate + Malonyl-CoA (R12300, EC 6.2.1.76, 6.2.1.-). Catalysed by malonyl-CoA/methylmalonyl-CoA synthetase: Acsf3 (26237468), AAE13 (26242232), ACSF3 (26242618).

[Modules complete in this genome]
  beta-Oxidation, acyl-CoA synthesis (M00086)
  Fatty acid elongation in endoplasmic reticulum (M00415)
  Fatty acid biosynthesis, initiation (M00082)
  Fatty acid biosynthesis, elongation (M00083)
  beta-Oxidation (M00087)
